E. coli iJR904 (bioasp/meneco-pp): genome-scale metabolic model of an organism or community that the file does not name
File 2230.sbml in the GitHub repository bioasp/meneco-pp.

The model has 1648 reactions, 1967 metabolites and 0 genes. Metabolites by compartment: cytosol 951, periplasm 418, boundary 299, extraorganism 299.
The model file names no subsystems; reactions are grouped by the subsystem or pathway that their identifiers have in BiGG, VMH, KEGG or MetaCyc, so a group may be only a fragment of its pathway.

Subsystems (reactions, genes):
- Transport, Inner Membrane: 198, 0
- Transport, Outer Membrane Porin: 177, 0
- Glycerophospholipid metabolism: 146, 0
- Alternate Carbon Metabolism: 129, 0
- Exchange/demand reaction: 120, 0
- Cofactor and Prosthetic Group Biosynthesis: 110, 0
- Cell Envelope Biosynthesis: 96, 0
- Nucleotide Salvage Pathway: 92, 0
- Inorganic Ion Transport and Metabolism: 80, 0
- Exchange and demand reactions: 80, 0
- Lipopolysaccharide Biosynthesis / Recycling: 49, 0
- Oxidative Phosphorylation: 38, 0
- Transport, Outer Membrane: 30, 0
- Murein Recycling: 30, 0
- Arginine and proline metabolism: 28, 0
- Membrane Lipid Metabolism: 20, 0
- Purine and Pyrimidine Biosynthesis: 18, 0
- tRNA charging: 18, 0
- Reactions with no subsystem: 14, 0
- Threonine and Lysine Metabolism: 14, 0
- Tyrosine, Tryptophan, and Phenylalanine Metabolism: 13, 0
- Glycolysis / Gluconeogenesis: 13, 0
- Valine, leucine, and isoleucine metabolism: 12, 0
- Methionine Metabolism: 10, 0
- Murein Biosynthesis: 10, 0
- Pyruvate metabolism: 9, 0
- Citric Acid Cycle: 9, 0
- Nitrogen metabolism: 9, 0
- Glycine and Serine Metabolism: 9, 0
- Methylglyoxal Metabolism: 8, 0
- Histidine metabolism: 7, 0
- Cysteine Metabolism: 7, 0
- Pentose phosphate pathway: 6, 0
- Folate Metabolism: 5, 0
- Glutamate metabolism: 5, 0
- Anaplerotic Reactions: 5, 0
- Transport: 4, 0
- Transport, periplasmatic: 3, 0
- Glyoxylate Metabolism: 3, 0
- Alanine and Aspartate Metabolism: 2, 0
- ROS Detoxification: 2, 0
- Respiration: 2, 0
- Glycine, serine, alanine, and threonine metabolism: 2, 0
- Biomass and maintenance functions: 1, 0
- Fatty acid oxidation: 1, 0
- Ubiquinone and other terpenoid-quinone biosynthesis: 1, 0
- Propanoate metabolism: 1, 0
- Selenoamino acid metabolism: 1, 0
- Nucleotides and nucleic acids: 1, 0